One subsystem of bin25.fa_assembly.RAST.mdl (vicru93/Community-scale-metabolic-modelling-in-AD), a genome-scale metabolic model of an organism or community that the file does not name: 37 reactions and 43 genes.
The model file names no subsystems; reactions are grouped by the subsystem or pathway that their identifiers have in BiGG, VMH, KEGG or MetaCyc, so a group may be only a fragment of its pathway.

- H2O + Guanosine 3',5'-bis(diphosphate) → PPi + GDP in the cytosol. guanosine-3',5'-bis(diphosphate) 3'-diphosphohydrolase (EC 3.1.7.2), encoded by bin25.fa_assembly.RAST.CDS.1638.
- H2O + H+ + Adenine → NH3 + HYXN in the cytosol. Adenine aminohydrolase (EC 3.5.4.2), encoded by bin25.fa_assembly.RAST.CDS.1042 and bin25.fa_assembly.RAST.CDS.1042_mRNA.
- PRPP + HYXN → PPi + H+ + IMP in the cytosol. IMP:diphosphate phospho-D-ribosyltransferase (EC 2.4.2.8), encoded by bin25.fa_assembly.RAST.CDS.1290_mRNA and bin25.fa_assembly.RAST.CDS.1290.
- GTP + L-Aspartate + IMP → Phosphate + GDP + 2 H+ + Adenylosuccinate in the cytosol. IMP:L-aspartate ligase (GDP-forming) (EC 6.3.4.4), encoded by bin25.fa_assembly.RAST.CDS.2165_mRNA and bin25.fa_assembly.RAST.CDS.2165.
- H2O + IMP → Phosphate + Inosine in the cytosol. Inosine 5'-monophosphate phosphohydrolase (EC 3.1.3.99, 3.1.3.5), encoded by bin25.fa_assembly.RAST.CDS.744_mRNA and bin25.fa_assembly.RAST.CDS.744.
- H2O + IMP ⇌ FAICAR in the cytosol. IMP 1,2-hydrolase (decyclizing) (EC 2.1.2.3, 3.5.4.10), encoded by bin25.fa_assembly.RAST.CDS.2002 and bin25.fa_assembly.RAST.CDS.385.
- 10-Formyltetrahydrofolate + AICAR ⇌ Tetrahydrofolate + FAICAR in the cytosol. 10-Formyltetrahydrofolate:5'-phosphoribosyl-5-amino-4-imidazolecarboxamide formyltransferase (EC 2.1.2.3), encoded by bin25.fa_assembly.RAST.CDS.2002 and bin25.fa_assembly.RAST.CDS.385.
- H2O + NAD + IMP → NADH + H+ + XMP in the cytosol. IMP:NAD+ oxidoreductase (EC 1.1.1.205), no gene assigned.
- H2O + ATP + L-Glutamine + XMP → PPi + AMP + L-Glutamate + 3 H+ + GMP in the cytosol. Xanthosine-5'-phosphate:L-glutamine amido-ligase (AMP-forming) (EC 6.3.5.2), encoded by bin25.fa_assembly.RAST.CDS.1497 or (bin25.fa_assembly.RAST.CDS.1823 and bin25.fa_assembly.RAST.CDS.1497 and bin25.fa_assembly.RAST.CDS.1823_mRNA).
- H2O + GMP → Phosphate + Guanosine in the cytosol. Guanosine 5'-monophosphate phosphohydrolase (EC 3.1.3.5), encoded by bin25.fa_assembly.RAST.CDS.744_mRNA and bin25.fa_assembly.RAST.CDS.744.
- ATP + H+ + GMP → ADP + GDP in the cytosol. ATP:GMP phosphotransferase (EC 2.7.4.8), no gene assigned.
- H2O + XMP → Phosphate + Xanthosine in the cytosol. Xanthosine 5'-phosphate phosphohydrolase (EC 3.1.3.5), encoded by bin25.fa_assembly.RAST.CDS.744_mRNA and bin25.fa_assembly.RAST.CDS.744.
- Pyruvate + dGTP ⇌ Phosphoenolpyruvate + H+ + dGDP in the cytosol. dGTP:pyruvate 2-O-phosphotransferase (EC 2.7.1.40), encoded by bin25.fa_assembly.RAST.CDS.449_mRNA and bin25.fa_assembly.RAST.CDS.449.
- Pyruvate + dATP ⇌ Phosphoenolpyruvate + H+ + dADP in the cytosol. dATP:pyruvate 2-O-phosphotransferase (EC 2.7.1.40), encoded by bin25.fa_assembly.RAST.CDS.449_mRNA and bin25.fa_assembly.RAST.CDS.449.
- H2O + L-Glutamine + PRPP → PPi + L-Glutamate + H+ + 5-Phosphoribosylamine in the cytosol. 5-phosphoribosylamine:diphosphate phospho-alpha-D-ribosyltransferase (glutamate-amidating) (EC 2.4.2.14), encoded by bin25.fa_assembly.RAST.CDS.1582_mRNA and bin25.fa_assembly.RAST.CDS.240 and bin25.fa_assembly.RAST.CDS.240_mRNA and bin25.fa_assembly.RAST.CDS.1582.
- ATP + Glycine + 5-Phosphoribosylamine → ADP + Phosphate + H+ + GAR in the cytosol. 5-Phospho-D-ribosylamine:glycine ligase (ADP-forming) (EC 6.3.4.13), encoded by bin25.fa_assembly.RAST.CDS.396_mRNA and bin25.fa_assembly.RAST.CDS.396.
- H2O + AMP → Phosphate + Adenosine in the cytosol. Adenosine 5'-monophosphate phosphohydrolase (EC 3.1.3.5), encoded by bin25.fa_assembly.RAST.CDS.744_mRNA and bin25.fa_assembly.RAST.CDS.744.
- ATP + Adenosine → ADP + AMP + H+ in the cytosol. ATP:adenosine 5'-phosphotransferase (EC 2.7.1.74, 2.7.1.20), no gene assigned.
- PRPP + Guanine → PPi + H+ + GMP in the cytosol. GMP:diphosphate 5-phospho-alpha-D-ribosyltransferase (EC 2.4.2.8, 2.4.2.22, 2.4.2.7), encoded by bin25.fa_assembly.RAST.CDS.1290_mRNA and bin25.fa_assembly.RAST.CDS.1290.
- 5-phosphoribosyl-5-carboxyaminoimidazole ⇌ 5'-Phosphoribosyl-4-carboxy-5-aminoimidazole in the cytosol. 5-carboxyamino-1-(5-phospho-D-ribosyl)imidazole carboxymutase (EC 5.4.99.18), encoded by bin25.fa_assembly.RAST.CDS.1224 and bin25.fa_assembly.RAST.CDS.1224_mRNA.
- ATP + L-Aspartate + 5'-Phosphoribosyl-4-carboxy-5-aminoimidazole → ADP + Phosphate + H+ + SAICAR in the cytosol. 1-(5-Phosphoribosyl)-5-amino-4-carboxyimidazole:L-aspartate ligase (ADP-forming) (EC 6.3.2.6), encoded by bin25.fa_assembly.RAST.CDS.1196_mRNA and bin25.fa_assembly.RAST.CDS.1196.
- Pyruvate + GTP → GDP + Phosphoenolpyruvate + H+ in the cytosol. GTP:pyruvate 2-O-phosphotransferase (EC 2.7.1.40), encoded by bin25.fa_assembly.RAST.CDS.449_mRNA and bin25.fa_assembly.RAST.CDS.449.
- ATP + GTP → AMP + 2 H+ + Guanosine 5'-triphosphate,3'-diphosphate in the cytosol. ATP:GTP 3'-diphosphotransferase (EC 2.7.6.5), encoded by bin25.fa_assembly.RAST.CDS.1638.
- ATP → PPi + H+ + cAMP in the cytosol. ATP diphosphate-lyase (cyclizing; 3',5'-cyclic-AMP-forming) (EC 4.6.1.1), encoded by bin25.fa_assembly.RAST.CDS.2116 and bin25.fa_assembly.RAST.CDS.275_mRNA and bin25.fa_assembly.RAST.CDS.2116_mRNA and bin25.fa_assembly.RAST.CDS.275.
- H2O + GTP → Phosphate + GDP + H+ in the cytosol. GTP phosphohydrolase (vesicle-releasing) (EC 3.6.5.2, 3.6.5.4, 3.6.1.15, 3.6.1.5, 3.6.5.3, 3.6.5.1, 3.6.5.5, 3.6.5.6), encoded by bin25.fa_assembly.RAST.CDS.1610_mRNA and bin25.fa_assembly.RAST.CDS.909_mRNA and bin25.fa_assembly.RAST.CDS.1073_mRNA and bin25.fa_assembly.RAST.CDS.909 and bin25.fa_assembly.RAST.CDS.1073 and bin25.fa_assembly.RAST.CDS.1610.
- H2O + ATP + L-Glutamine + N-Formyl-GAR → ADP + Phosphate + L-Glutamate + H+ + 5'-Phosphoribosylformylglycinamidine in the cytosol. 5'-Phosphoribosylformylglycinamide:L-glutamine amido-ligase (ADP-forming) (EC 6.3.5.3), encoded by bin25.fa_assembly.RAST.CDS.1796 and bin25.fa_assembly.RAST.CDS.151.
- ATP + 5'-Phosphoribosylformylglycinamidine → ADP + Phosphate + H+ + AIR in the cytosol. 2-(Formamido)-N1-(5-phosphoribosyl)acetamidine cyclo-ligase (ADP-forming) (EC 6.3.3.1), encoded by bin25.fa_assembly.RAST.CDS.1225 and bin25.fa_assembly.RAST.CDS.1225_mRNA.
- GDP + trdrd → H2O + dGDP + trdox in the cytosol. 2'-Deoxyguanosine 5'-diphosphate:oxidized-thioredoxin 2'-oxidoreductase (EC 1.17.4.1), encoded by bin25.fa_assembly.RAST.CDS.839 and bin25.fa_assembly.RAST.CDS.673.
- 5-Hydroxy-2-oxo-4-ureido-2,5-dihydro-1H-imidazole-5-carboxylate → CO2 + (R)-Allantoin in the cytosol. rxn04457, no gene assigned.
- ATP + H2O → ADP + Phosphate + H+ in the cytosol. ATP hydrolysis (EC 3.6.1.15, 3.6.3.16, 3.6.3.49, 3.6.3.48, 3.6.3.50, 3.6.4.1, 3.6.3.12, 3.6.4.3, 3.6.3.6, 3.6.1.8, 3.6.4.7, 3.6.3.39, 3.6.4.6, 3.6.3.8, 3.6.3.41, 3.6.3.22, 3.6.3.21, 3.6.3.29, 3.6.4.12, 3.6.3.47, 3.6.3.24, 3.6.4.8, 3.6.3.35, 3.6.3.36, 3.6.3.10, 3.6.3.40, 3.6.3.28, 3.6.3.32, 3.6.3.51, 3.6.3.18, 3.6.3.43, 3.6.3.7, 3.6.4.11, 3.6.4.2, 3.6.3.26, 3.6.3.52, 3.6.4.13, 3.6.3.14, 3.6.3.33, 3.6.3.44, 3.6.3.1, 3.6.3.19, 3.6.1.5, 3.6.3.30, 3.6.3.15, 3.6.3.42, 3.6.3.37, 3.6.4.9, 3.6.3.54, 3.6.3.2, 3.6.3.55, 3.6.4.5, 3.6.3.34, 3.6.3.11, 3.6.3.5, 3.6.3.27, 3.6.3.46, 3.6.4.10, 3.6.3.17, 3.6.4.4, 3.6.3.20, 3.6.3.23, 3.6.3.3, 3.6.3.9, 3.6.1.3, 3.6.3.53, 3.6.3.25, 3.6.3.38, 3.6.3.4, 3.6.3.31), no gene assigned.
- ATP + AMP + H+ → 2 ADP in the cytosol. ATP:AMP phosphotransferase (EC 2.7.4.3), no gene assigned.
- ATP + GDP → ADP + GTP in the cytosol. ATP:GDP phosphotransferase (EC 2.7.4.6), no gene assigned.
- ATP + trdrd → H2O + dATP + trdox in the cytosol. 2'-Deoxyadenosine 5'-triphosphate:oxydized-thioredoxin 2'-oxidoreductase (EC 1.17.4.2), no gene assigned.
- H2O + dGMP → Phosphate + Deoxyguanosine in the cytosol. 2'-Deoxyguanosine 5'-monophosphate phosphohydrolase (EC 3.1.3.5), encoded by bin25.fa_assembly.RAST.CDS.744_mRNA and bin25.fa_assembly.RAST.CDS.744.
- ATP + Deoxyguanosine → ADP + H+ + dGMP in the cytosol. ATP:deoxyguanosine 5'-phosphotransferase (EC 2.7.1.113), encoded by bin25.fa_assembly.RAST.CDS.1428 or bin25.fa_assembly.RAST.CDS.1428.
- ATP + Deoxyadenosine → ADP + H+ + dAMP in the cytosol. ATP:deoxyadenosine 5'-phosphotransferase (EC 2.7.1.76), encoded by bin25.fa_assembly.RAST.CDS.1428.
- H2O + dAMP → Phosphate + Deoxyadenosine in the cytosol. 2'-Deoxyadenosine 5'-monophosphate phosphohydrolase (EC 3.1.3.5), encoded by bin25.fa_assembly.RAST.CDS.744_mRNA and bin25.fa_assembly.RAST.CDS.744.

Genes: bin25.fa_assembly.RAST.CDS.1290_mRNA, bin25.fa_assembly.RAST.CDS.1290, bin25.fa_assembly.RAST.CDS.1638, bin25.fa_assembly.RAST.CDS.1042, bin25.fa_assembly.RAST.CDS.1042_mRNA, bin25.fa_assembly.RAST.CDS.744_mRNA, bin25.fa_assembly.RAST.CDS.744, bin25.fa_assembly.RAST.CDS.449_mRNA, bin25.fa_assembly.RAST.CDS.449, bin25.fa_assembly.RAST.CDS.1497, bin25.fa_assembly.RAST.CDS.1823, bin25.fa_assembly.RAST.CDS.1823_mRNA, bin25.fa_assembly.RAST.CDS.1428, bin25.fa_assembly.RAST.CDS.1582_mRNA, bin25.fa_assembly.RAST.CDS.240, bin25.fa_assembly.RAST.CDS.240_mRNA, bin25.fa_assembly.RAST.CDS.1582, bin25.fa_assembly.RAST.CDS.2165_mRNA, bin25.fa_assembly.RAST.CDS.2165, bin25.fa_assembly.RAST.CDS.1196_mRNA, bin25.fa_assembly.RAST.CDS.1196, bin25.fa_assembly.RAST.CDS.2002, bin25.fa_assembly.RAST.CDS.385, bin25.fa_assembly.RAST.CDS.1224, bin25.fa_assembly.RAST.CDS.1224_mRNA, bin25.fa_assembly.RAST.CDS.396_mRNA, bin25.fa_assembly.RAST.CDS.396, bin25.fa_assembly.RAST.CDS.2116, bin25.fa_assembly.RAST.CDS.275_mRNA, bin25.fa_assembly.RAST.CDS.2116_mRNA, bin25.fa_assembly.RAST.CDS.275, bin25.fa_assembly.RAST.CDS.1225, bin25.fa_assembly.RAST.CDS.1225_mRNA, bin25.fa_assembly.RAST.CDS.1610_mRNA, bin25.fa_assembly.RAST.CDS.909_mRNA, bin25.fa_assembly.RAST.CDS.1073_mRNA, bin25.fa_assembly.RAST.CDS.909, bin25.fa_assembly.RAST.CDS.1073, bin25.fa_assembly.RAST.CDS.1610, bin25.fa_assembly.RAST.CDS.1796, bin25.fa_assembly.RAST.CDS.151, bin25.fa_assembly.RAST.CDS.839, bin25.fa_assembly.RAST.CDS.673

Subsystem: Purine metabolism